Nucleotides and nucleic acids in an organism or community that the file does not name
Subsystem of SRR9206446.asm1 (Gibbons-Lab/2021_microbiome_course_data), a genome-scale metabolic model of an organism or community that the file does not name. It holds 7 reactions and 3 genes.
The model file names no subsystems; reactions are grouped by the subsystem or pathway that their identifiers have in BiGG, VMH, KEGG or MetaCyc, so a group may be only a fragment of its pathway.

- 3 AMP + H2O <-> Adenosine + Phosphate in the cytosol. 3  nucleotidase  3  AMP (EC 3.1.3.6), encoded by k141_85_38.
- 3 UMP + H2O <-> Phosphate + Uridine in the cytosol. 3  nucleotidase  3  UMP (EC 3.1.3.6), encoded by k141_85_38.
- 3 CMP + H2O <-> Cytidine + Phosphate in the cytosol. 3  nucleotidase  3  cMP (EC 3.1.3.6), encoded by k141_85_38.
- Guanosine 3 phosphate + H2O <-> Guanosine + Phosphate in the cytosol. 3  nucleotidase  guanosine 3  phosphate (EC 3.1.3.6), encoded by k141_85_38.
- ATP + Deoxycytidine -> ADP + DCMP + H+ in the cytosol. Deoxycytidine kinase (EC 2.7.1.145, 2.7.1.213, 2.7.1.74), encoded by k141_61_80.
- ATP + N2-Formyl-N1-(5-phospho-D-ribosyl)glycinamide + L-Glutamine + H2O -> ADP + 2-(Formamido)-N1-(5-phospho-D-ribosyl)acetamidine + L-Glutamate + 2 H+ + Phosphate in the cytosol. Phosphoribosylformylglycinamidine synthase (EC 6.3.5.3), encoded by k141_124_13.
- 2 H2O + O2 + Urate -> Allantoin + CO2 + Hydrogen peroxide in the cytosol. Uricase (EC 1.7.3.3), no gene assigned.

Genes: k141_85_38, k141_61_80, k141_124_13